AGORA2 Klebsiella pneumoniae UHKPC09: Glutamate metabolism
Organism: Klebsiella pneumoniae UHKPC09
13 reactions and 18 genes.
Reactions are grouped by the subsystem they have in other AGORA2 strains.

1. D-Glutamate hydro-lyase (cyclizing)
   D-Glutamate <=> 5-Oxo-D-proline + H2O  (cytoplasm)
   Genes: HK31_RS08720

2. glutamate racemase, EC 5.1.1.3
   D-Glutamate <=> L-glutamate  (cytoplasm)
   Genes: 1284810.3.3250.peg

3. L-Alanine Transaminase, EC 2.6.1.2
   2-Oxoglutarate + L-alanine <=> L-glutamate + Pyruvate  (cytoplasm)
   Genes: 1284810.3.4482.peg

4. ATP:L-glutamate 1-phosphotransferase
   ATP + L-glutamate + H+ <=> ADP + L-Glutamyl 1-phosphate  (cytoplasm)
   Genes: HK31_RS01905 or WP_002916508.1

5. Glutamine Synthetase, EC 6.3.1.2
   ATP + L-glutamate + Ammonium => ADP + L-glutamine + H+ + phosphate  (cytoplasm)
   Genes: 1284810.3.3332_18.peg

6. glutaminase, EC 1.4.1.13, 1.4.7.1, 3.5.1.2, 3.5.1.38, 4.3.3.6, 6.3.4.2, 6.3.5.2, 6.3.5.4, 6.3.5.5
   L-glutamine + H2O => L-glutamate + Ammonium  (cytoplasm)
   Genes: 1284810.3.6.peg

7. Glutamate Decarboxylase, EC 4.1.1.15
   L-glutamate + H+ => 4-Aminobutanoate + CO2  (cytoplasm)
   Genes: WP_002916576.1

8. 4-aminobutyrate transaminase, EC 2.6.1.19
   4-Aminobutanoate + 2-Oxoglutarate => L-glutamate + Succinic semialdehyde  (cytoplasm)
   Genes: HK31_RS19170 or HK31_RS23365

9. glutamate dehydrogenase (NADP), EC 1.4.1.4
   L-glutamate + H2O + NADP+ <=> 2-Oxoglutarate + H+ + NADPH + Ammonium  (cytoplasm)
   Genes: 1284810.3.3199_8.peg

10. L-Glutamate:NADP+ oxidoreductase (transaminating), EC 1.4.1.13
   2 L-glutamate + NADP+ <=> 2-Oxoglutarate + L-glutamine + H+ + NADPH  (cytoplasm)
   Genes: (HK31_RS14085 or HK31_RS17280) and HK31_RS14090

11. glutamate synthase (NADH2), EC 1.4.1.13
   2-Oxoglutarate + L-glutamine + H+ + NADH => 2 L-glutamate + NAD+  (cytoplasm)
   Genes: 1284810.3.1879_2.peg or 1284810.3.2520_1.peg or 1284810.3.2521_2.peg

12. 1-pyrroline-5-carboxylate dehydrogenase, EC 1.5.1.12
   1-Pyrroline-5-carboxylate + 2 H2O + NAD+ => L-glutamate + H+ + NADH  (cytoplasm)
   Genes: HK31_RS19040

13. 1-pyrroline-5-carboxylate dehydrogenase, EC 1.5.1.12
   L-Glutamate 5-semialdehyde + H2O + NAD+ => L-glutamate + 2 H+ + NADH  (cytoplasm)
   Genes: HK31_RS19040

Genes: HK31_RS19170, HK31_RS23365, 1284810.3.4482.peg, HK31_RS01905, WP_002916508.1, 1284810.3.3332_18.peg, WP_002916576.1, 1284810.3.3199_8.peg, HK31_RS08720, 1284810.3.6.peg, HK31_RS14085, HK31_RS17280, HK31_RS14090, 1284810.3.3250.peg, 1284810.3.1879_2.peg, 1284810.3.2520_1.peg, 1284810.3.2521_2.peg, HK31_RS19040